# Cardiolipin Biosynthesis CL(20:3(11Z,14Z,17Z)/18:2(9Z,12Z)/16:1(9Z)/22:5(7Z,10Z,13Z,16Z,19Z)) (SMP0242704)

Organism: Homo sapiens
Category: Metabolite Pathway / Metabolic

## Summary
Cardiolipin (CL) is an important component of the inner mitochondrial membrane where it constitutes about 20% of the total lipid composition. It is essential for the optimal function of numerous enzymes that are involved in mitochondrial energy metabolism (Wikipedia). Cardiolipin biosynthesis occurs mainly in the mitochondria, but there also exists an alternative synthesis route for CDP-diacylglycerol that takes place in the endoplasmic reticulum. This second route may supplement this pathway. All membrane-localized enzymes are coloured dark green in the image. First, dihydroxyacetone phosphate (or glycerone phosphate) from glycolysis is used by the cytosolic enzyme glycerol-3-phosphate dehydrogenase [NAD(+)] to synthesize sn-glycerol 3-phosphate. Second, the mitochondrial outer membrane enzyme glycerol-3-phosphate acyltransferase esterifies an acyl-group to the sn-1 position of sn-glycerol 3-phosphate to form 1-acyl-sn-glycerol 3-phosphate (lysophosphatidic acid or LPA). Third, the enzyme 1-acyl-sn-glycerol-3-phosphate acyltransferase converts LPA into phosphatidic acid (PA or 1,2-diacyl-sn-glycerol 3-phosphate) by esterifying an acyl-group to the sn-2 position of the glycerol backbone. PA is then transferred to the inner mitochondrial membrane to continue cardiolipin synthesis. Fourth, magnesium-dependent phosphatidate cytidylyltransferase catalyzes the conversion of PA into CDP-diacylglycerol. Fifth, CDP-diacylglycerol--glycerol-3-phosphate 3-phosphatidyltransferase synthesizes phosphatidylglycerophosphate (PGP). Sixth, phosphatidylglycerophosphatase and protein-tyrosine phosphatase dephosphorylates PGP to form phosphatidylglycerol (PG). Last, cardiolipin synthase catalyzes the synthesis of cardiolipin by transferring a phosphatidyl group from a second CDP-diacylglycerol to PG. It requires a divalent metal cation cofactor.

## Proteins
Glycerol-3-phosphate dehydrogenase [NAD(+)], cytoplasmic (GPD1, P21695); 1-Acyl-sn-glycerol-3-phosphate acyltransferase epsilon (AGPAT5, Q9NUQ2); Phosphatidate cytidylyltransferase 2 (CDS2, O95674); CDP-diacylglycerol--glycerol-3-phosphate 3-phosphatidyltransferase, mitochondrial (PGS1, Q32NB8); Phosphatidylglycerophosphatase and protein-tyrosine phosphatase 1 (PTPMT1, Q8WUK0); Cardiolipin synthase (CRLS1, Q9UJA2); Glycerol-3-phosphate acyltransferase

## Genes in the diagram
GPAM

## Metabolites
CDP-DG(16:1(9Z)/22:5(7Z,10Z,13Z,16Z,19Z)); Coenzyme A; Cytidine monophosphate; Cytidine triphosphate; Dihydroxyacetone phosphate; Eicosatrienoyl-CoA; Glycerol 3-phosphate; Hydrogen Ion; Linoleoyl-CoA; NAD; NADH; PG(16:0/16:0); Phosphate; Pyrophosphate; Water

## Reactions among these elements
1. Dihydroxyacetone phosphate + NADH => Glycerol 3-phosphate + NAD; enzyme: Glycerol-3-phosphate dehydrogenase [NAD(+)], cytoplasmic (GPD1)

## References
PMID 16678169, PMID 21173190, PMID 22409430, PMID 16460752, PMID 24549054, PMID 7772607, PMID 14702039, PMID 17974005